SRR9205702.asm1 (Gibbons-Lab/2021_microbiome_course_data): Nucleotide Salvage Pathway
Organism: an organism or community that the file does not name
102 reactions and 45 genes.
The model file names no subsystems; reactions are grouped by the subsystem or pathway that their identifiers have in BiGG, VMH, KEGG or MetaCyc, so a group may be only a fragment of its pathway.

- 3 UMP + H2O → Phosphate + Uridine in the periplasm. 3'-nucleotidase (UMP) (periplasm) (EC 3.1.3.6), encoded by k141_66_29.
- 3 CMP + H2O → Cytidine + Phosphate in the periplasm. 3'-nucleotidase (CMP) (periplasm) (EC 3.1.3.6), encoded by k141_58_63 or k141_66_29.
- 3 AMP + H2O → Adenosine + Phosphate in the periplasm. 3'-nucleotidase (AMP) (periplasm) (EC 3.1.3.6), encoded by k141_58_63 or k141_66_29.
- Guanosine 3 phosphate + H2O → Guanosine + Phosphate in the periplasm. 3'-nucleotidase (GMP) (periplasm) (EC 3.1.3.6), encoded by k141_66_29.
- AMP + ATP ⇌ 2 ADP in the cytosol. Adenylate kinase (EC 2.7.4.3), encoded by k141_71_80.
- AMP + GTP ⇌ ADP + GDP in the cytosol. Adentylate kinase (GTP) (EC 2.7.4.10, 2.7.4.4), encoded by k141_34_162 or k141_71_80.
- ADPribose + H2O → AMP + 2 H+ + Alpha-D-Ribose 5-phosphate in the cytosol. ADPribose diphosphatase (EC 3.6.1.13), encoded by k141_26_16 or k141_48_2.
- 2 ATP + H+ → P1,P4-Bis(5'-adenosyl) tetraphosphate + Diphosphate in the cytosol. Ap4A synthetase (EC 2.7.7), encoded by k141_58_160.
- P1,P4-Bis(5'-adenosyl) tetraphosphate + H2O → 2 ADP + 2 H+ in the cytosol. Ap4A hydrolase (EC 3.6.1.41), no gene assigned.
- ATP + H2O + H+ → ITP + Ammonium in the cytosol. ATP amine hydrolysis (spontaneous) (EC 3.5.4.17, 3.5.4.18), spontaneous (no gene).
- AMP + ITP ⇌ ADP + IDP in the cytosol. Adentylate kinase (ITP), encoded by k141_71_80.
- H2O + ITP → H+ + IDP + Phosphate in the cytosol. Nucleoside-triphosphatase (ITP) (EC 3.6.1.5), encoded by k141_72_212.
- H2O + ITP → H+ + IMP + Diphosphate in the cytosol. Nucleoside triphosphate pyrophosphorylase (itp) (EC 3.6.1.-, 3.6.1.8, 3.6.1.9), encoded by k141_34_63 or k141_45_101.
- H2O + IMP → Inosine + Phosphate in the cytosol. 5'-nucleotidase (IMP) (EC 3.1.3.5, 3.1.3.99), encoded by k141_58_63.
- Inosine + Phosphate ⇌ Hypoxanthine + Alpha-D-Ribose 1-phosphate in the cytosol. Purine-nucleoside phosphorylase (Inosine) (EC 2.4.2.1, 2.4.2.15), encoded by k141_30_24 or k141_34_23.
- Hypoxanthine + 5-Phospho-alpha-D-ribose 1-diphosphate → IMP + Diphosphate in the cytosol. Hypoxanthine phosphoribosyltransferase (Hypoxanthine) (EC 2.4.2.8), encoded by k141_14_52.
- Deoxyinosine + Phosphate ⇌ 2-Deoxy-D-ribose 1-phosphate + Hypoxanthine in the cytosol. Purine-nucleoside phosphorylase (Deoxyinosine) (EC 2.4.2.1, 2.4.2.4), encoded by k141_30_24 or k141_34_23.
- Deoxyuridine + Phosphate ⇌ 2-Deoxy-D-ribose 1-phosphate + Uracil in the cytosol. Deoxyuridine phosphorylase (EC 2.4.2.1, 2.4.2.2, 2.4.2.3, 2.4.2.4), encoded by k141_30_24 or k141_34_23.
- Deoxyadenosine + Phosphate ⇌ 2-Deoxy-D-ribose 1-phosphate + Adenine in the cytosol. Purine-nucleoside phosphorylase (Deoxyadenosine) (EC 2.4.2.1), encoded by k141_30_24 or k141_34_23.
- Deoxyguanosine + Phosphate ⇌ 2-Deoxy-D-ribose 1-phosphate + Guanine in the cytosol. Purine-nucleoside phosphorylase (Deoxyguanosine) (EC 2.4.2.1, 2.4.2.4), encoded by k141_30_24 or k141_34_23.
- Phosphate + Thymidine ⇌ 2-Deoxy-D-ribose 1-phosphate + Thymine in the cytosol. Thymidine phosphorylase (EC 2.4.2.2, 2.4.2.4), encoded by k141_30_24.
- Guanine + H2O + H+ → Ammonium + Xanthine in the cytosol. Guanine deaminase (EC 3.5.4.3), encoded by k141_56_143.
- Phosphate + Xanthosine ⇌ Alpha-D-Ribose 1-phosphate + Xanthine in the cytosol. Purine-nucleoside phosphorylase (Xanthosine) (EC 2.4.2.-, 2.4.2.1), encoded by k141_30_24 or k141_34_23.
- Adenosine + Phosphate ⇌ Adenine + Alpha-D-Ribose 1-phosphate in the cytosol. Purine-nucleoside phosphorylase (Adenosine) (EC 2.4.2.1), encoded by k141_30_24 or k141_34_23.
- Adenine + 5-Phospho-alpha-D-ribose 1-diphosphate → AMP + Diphosphate in the cytosol. Adenine phosphoribosyltransferase (EC 2.4.2.7, 2.4.2.8), encoded by k141_14_52 or k141_1_186.
- Guanosine + Phosphate ⇌ Guanine + Alpha-D-Ribose 1-phosphate in the cytosol. Purine-nucleoside phosphorylase (Guanosine) (EC 2.4.2.1, 2.4.2.15), encoded by k141_30_24 or k141_34_23.
- Guanine + 5-Phospho-alpha-D-ribose 1-diphosphate → GMP + Diphosphate in the cytosol. Guanine phosphoribosyltransferase (EC 2.4.2.22, 2.4.2.7, 2.4.2.8), encoded by k141_14_52 or k141_1_186.
- ATP + GMP ⇌ ADP + GDP in the cytosol. Guanylate kinase (GMP:ATP) (EC 2.7.4.8), encoded by k141_0_9 or k141_34_162.
- GMP + H2O → Guanosine + Phosphate in the cytosol. 5'-nucleotidase (GMP) (EC 3.1.3.5), encoded by k141_58_63 or k141_71_87.
- Phosphate + Uridine ⇌ Alpha-D-Ribose 1-phosphate + Uracil in the cytosol. Pyrimidine-nucleoside phosphorylase (uracil) (EC 2.4.2.2, 2.4.2.3), encoded by k141_34_23.
- 5-Phospho-alpha-D-ribose 1-diphosphate + Uracil → Diphosphate + UMP in the cytosol. Uracil phosphoribosyltransferase (EC 2.4.2.9), encoded by k141_35_30.
- H2O + UMP → Phosphate + Uridine in the cytosol. 5'-nucleotidase (UMP) (EC 3.1.3.5), encoded by k141_58_63 or k141_71_87.
- ATP + Uridine → ADP + H+ + UMP in the cytosol. Uridine kinase  ATPUridine (EC 2.7.1.213, 2.7.1.48), encoded by k141_52_32 or k141_71_88.
- ATP + UMP ⇌ ADP + UDP in the cytosol. UMP kinase (EC 2.7.4.14, 2.7.4.22, 2.7.4.4), encoded by k141_30_13 or k141_35_43 or k141_71_80 or k141_72_186 or (k141_35_43 and k141_72_186).
- GTP + Uridine → GDP + H+ + UMP in the cytosol. Uridine kinase (GTP:Uridine) (EC 2.7.1.48), encoded by k141_52_32 or k141_71_88.
- 5-Phospho-alpha-D-ribose 1-diphosphate + Xanthine → Diphosphate + Xanthosine 5'-phosphate in the cytosol. Xanthine phosphoribosyltransferase (EC 2.4.2.22, 2.4.2.8), encoded by k141_14_52.
- H2O + Xanthosine 5'-phosphate → Phosphate + Xanthosine in the cytosol. 5'-nucleotidase (XMP) (EC 3.1.3.5), encoded by k141_58_63 or k141_71_87.
- Cytosine + H2O + H+ → Ammonium + Uracil in the cytosol. Cytosine deaminase (EC 3.5.4.1), encoded by k141_62_35.
- ATP + CMP ⇌ ADP + CDP in the cytosol. Cytidylate kinase (CMP) (EC 2.7.4.14, 2.7.4.25), encoded by k141_30_13 or k141_35_43.
- ATP + CDP ⇌ ADP + CTP in the cytosol. Nucleoside-diphosphate kinase (ATP:CDP) (EC 2.7.4.6), encoded by k141_71_80.
- CTP + H2O → CDP + H+ + Phosphate in the cytosol. Nucleoside-triphosphatase (CTP) (EC 3.6.1.15, 3.6.1.5), encoded by k141_72_212.
- CDP + H+ + Phosphoenolpyruvate → CTP + Pyruvate in the cytosol. Pyruvate kinase(4) (EC 2.7.1.40), encoded by k141_14_57.
- CTP + H2O → CMP + H+ + Diphosphate in the cytosol. Nucleoside triphosphate pyrophosphorylase (ctp) (EC 3.6.1.65, 3.6.1.8, 3.6.1.9), encoded by k141_34_63 or k141_36_18.
- CTP + Reduced thioredoxin → DCTP + H2O + Oxidized thioredoxin in the cytosol. Ribonucleoside triphosphate reductase  CTP (EC 1.17.4.2), encoded by k141_34_36 or k141_56_92.
- DCTP + H2O + H+ → DUTP + Ammonium in the cytosol. DCTP deaminase (EC 3.5.4.13), encoded by k141_30_27.
- DUTP + H2O → DUMP + H+ + Diphosphate in the cytosol. DUTP diphosphatase (EC 3.6.1.-, 3.6.1.23, 3.6.1.9), encoded by k141_34_63 or k141_36_18 or k141_45_101.
- DUMP + H2O → Deoxyuridine + Phosphate in the cytosol. 5'-nucleotidase (dUMP) (EC 3.1.3.5, 3.1.3.89), encoded by k141_58_63 or k141_71_87.
- ATP + Deoxyuridine → ADP + DUMP + H+ in the cytosol. Deoxyuridine kinase (ATP:Deoxyuridine) (EC 2.7.1.145, 2.7.1.21), encoded by k141_35_98.
- DUMP + 5,10-Methylenetetrahydrofolate → 7,8-Dihydrofolate + DTMP in the cytosol. Thymidylate synthase (EC 2.1.1.45), encoded by k141_1_89.
- ATP + DTMP ⇌ ADP + DTDP in the cytosol. DTMP kinase (EC 2.7.4.12, 2.7.4.13, 2.7.4.9), encoded by k141_0_9.
- ATP + DTDP ⇌ ADP + DTTP in the cytosol. Nucleoside-diphosphate kinase (ATP:dTDP) (EC 2.7.4.6), encoded by k141_71_80.
- DTTP + H2O → DTMP + H+ + Diphosphate in the cytosol. Nucleoside triphosphate pyrophosphorylase (dttp) (EC 3.6.1.19, 3.6.1.9), encoded by k141_34_63 or k141_36_18 or k141_58_17.
- DTMP + H2O → Phosphate + Thymidine in the cytosol. 5'-nucleotidase (dTMP) (EC 3.1.3.35, 3.1.3.5, 3.1.3.89), encoded by k141_58_63 or k141_71_87.
- ATP + Thymidine → ADP + DTMP + H+ in the cytosol. Thymidine kinase (ATP:thymidine) (EC 2.7.1.145, 2.7.1.21), encoded by k141_0_9 or k141_35_98.
- ATP + DUMP ⇌ ADP + DUDP in the cytosol. Uridylate kinase (dUMP) (EC 2.7.4.13, 2.7.4.4, 2.7.4.9), encoded by k141_0_9 or k141_35_43 or k141_71_80 or k141_72_186.
- ATP + DUDP ⇌ ADP + DUTP in the cytosol. Nucleoside-diphosphate kinase (ATP:dUDP) (EC 2.7.4.6), encoded by k141_71_80.
- ATP + DCDP ⇌ ADP + DCTP in the cytosol. Nucleoside-diphosphate kinase (ATP:dCDP) (EC 2.7.4.6), encoded by k141_71_80.
- DCTP + H2O → DCMP + H+ + Diphosphate in the cytosol. Nucleoside triphosphate pyrophosphorylase (dctp) (EC 3.6.1.12, 3.6.1.65, 3.6.1.9), encoded by k141_34_63 or k141_36_18.
- ATP + DCMP ⇌ ADP + DCDP in the cytosol. Cytidylate kinase (dCMP) (EC 2.7.4.13, 2.7.4.14, 2.7.4.25), encoded by k141_35_43.
- DCMP + H2O → Deoxycytidine + Phosphate in the cytosol. 5'-nucleotidase (dCMP) (EC 3.1.3.5, 3.1.3.89), encoded by k141_58_63 or k141_71_87.
- Deoxycytidine + H2O + H+ → Deoxyuridine + Ammonium in the cytosol. Deoxycytidine deaminase (EC 3.5.4.5), encoded by k141_30_27.
- CDP + Reduced thioredoxin → DCDP + H2O + Oxidized thioredoxin in the cytosol. Ribonucleoside-diphosphate reductase (CDP) (EC 1.17.4.1), encoded by k141_34_36 or k141_45_125 or k141_56_92 or k141_72_41 or (k141_34_36 and k141_72_41).
- 2 GTP → Cyclic diguanosine monophosphate + 2 Diphosphate in the cytosol. Diguanylate cyclase, encoded by k141_15_41 or k141_35_67 or k141_70_5.
- GTP + 2 H2O → GMP + 2 H+ + 2 Phosphate in the cytosol. GTP diphosphohydrolase (EC 3.6.1.5), encoded by k141_34_196.
- GTP + H2O + H+ → Ammonium + XTP in the cytosol. GTP amine hydrolysis (spontaneous), spontaneous (no gene).
- H2O + XTP → H+ + Diphosphate + Xanthosine 5'-phosphate in the cytosol. Nucleoside triphosphate pyrophosphorylase (xtp) (EC 3.6.1.-, 3.6.1.66), encoded by k141_34_63 or k141_45_101.
- 5-Phosphoguanylyl(3->5)guanosine + H2O → 2 GMP + H+ in the cytosol. Linear diguanylate phosphodiesterase, no gene assigned.
- ATP + GDP ⇌ ADP + GTP in the cytosol. Nucleoside-diphosphate kinase (ATP:GDP) (EC 2.7.4.6), encoded by k141_71_80.
- ATP + UDP ⇌ ADP + UTP in the cytosol. Nucleoside-diphosphate kinase (ATP:UDP) (EC 2.7.4.6), encoded by k141_71_80.
- H2O + UTP → H+ + Diphosphate + UMP in the cytosol. Nucleoside triphosphate pyrophosphorylase (utp) (EC 3.6.1.8, 3.6.1.9), encoded by k141_34_63 or k141_45_101 or k141_58_17.
- Reduced thioredoxin + UTP → DUTP + H2O + Oxidized thioredoxin in the cytosol. Ribonucleoside triphosphate reductase  UTP (EC 1.17.4.2), encoded by k141_34_36 or k141_56_92.
- ATP + H+ + Nicotinate D-ribonucleotide ⇌ Deamino-NAD+ + Diphosphate in the cytosol. Nicotinate-nucleotide adenylyltransferase (EC 2.7.7.1, 2.7.7.18), encoded by k141_34_163.
- H2O + UMP → Phosphate + Uridine in the periplasm. 5'-nucleotidase (UMP) (EC 3.1.3.5), encoded by k141_66_29.
- CMP + H2O → Cytidine + Phosphate in the cytosol. 5'-nucleotidase (CMP) (EC 3.1.3.5, 3.1.3.91), encoded by k141_58_63 or k141_71_87.
- ATP + Cytidine → ADP + CMP + H+ in the cytosol. ATP:cytidine 5'-phosphotransferase (EC 2.7.1.213, 2.7.1.48), encoded by k141_52_32 or k141_71_88.
- Cytidine + GTP → CMP + GDP + H+ in the cytosol. Cytidine kinase (GTP) (EC 2.7.1.213, 2.7.1.48), encoded by k141_52_32 or k141_71_88.
- AMP + H2O → Adenosine + Phosphate in the cytosol. 5'-nucleotidase (AMP) (EC 3.1.3.5), encoded by k141_58_63 or k141_71_87.
- Adenosine + H2O + H+ → Inosine + Ammonium in the cytosol. Adenosine deaminase (EC 3.5.4.4), encoded by k141_62_35.
- Adenosine + ATP → ADP + AMP + H+ in the cytosol. Adenosine kinase (EC 2.7.1.20, 2.7.1.74), encoded by k141_1_104 or k141_71_80.
- GTP + H2O → GDP + H+ + Phosphate in the cytosol. Nucleoside-triphosphatase (GTP) (EC 3.6.1.15, 3.6.1.5, 3.6.5.1, 3.6.5.2, 3.6.5.3, 3.6.5.4, 3.6.5.5, 3.6.5.6), encoded by k141_35_29 or k141_39_6 or k141_56_3 or k141_58_127 or k141_72_212 or (k141_1_55 and k141_45_101 and k141_58_127).
- GTP + H2O → GMP + H+ + Diphosphate in the cytosol. Nucleoside triphosphate pyrophosphorylase (gtp) (EC 3.6.1.-, 3.6.1.8, 3.6.1.9), encoded by k141_34_63 or k141_45_101.
- ATP + H2O → AMP + H+ + Diphosphate in the cytosol. Nucleoside triphosphate pyrophosphorylase (atp) (EC 3.6.1.8, 3.6.1.9), encoded by k141_34_63.
- H+ + Phosphoenolpyruvate + UDP → Pyruvate + UTP in the cytosol. Pyruvate kinase(2) (EC 2.7.1.40), encoded by k141_14_57.
- GDP + H+ + Phosphoenolpyruvate → GTP + Pyruvate in the cytosol. Pyruvate kinase(3) (EC 2.7.1.40), encoded by k141_14_57.
- ADP + Reduced thioredoxin → DADP + H2O + Oxidized thioredoxin in the cytosol. Ribonucleoside-diphosphate reductase (ADP) (EC 1.17.4.1), encoded by k141_34_36 or k141_45_125 or k141_56_92 or k141_72_41 or (k141_34_36 and k141_72_41).
- ATP + DAMP ⇌ ADP + DADP in the cytosol. Deoxyadenylate kinase (EC 2.7.4.11, 2.7.4.13, 2.7.4.3), encoded by k141_71_80.
- ATP + DADP ⇌ ADP + DATP in the cytosol. Nucleoside-diphosphate kinase (ATP:dADP) (EC 2.7.4.6), encoded by k141_71_80.
- DATP + H2O + H+ → DITP(4-) + Ammonium in the cytosol. DATP amine hydrolysis (spontaneous), spontaneous (no gene).
- DITP(4-) + H2O → DIMP C10H12N4O7P + H+ + Diphosphate in the cytosol. Nucleoside triphosphate pyrophosphorylase (ditp) (EC 3.6.1.-, 3.6.1.66), encoded by k141_34_63 or k141_45_101.
- DIMP C10H12N4O7P + H2O → Deoxyinosine + Phosphate in the cytosol. 5'-nucleotidase (dIMP), encoded by k141_58_63.
- DATP + H2O → DAMP + H+ + Diphosphate in the cytosol. Nucleoside triphosphate pyrophosphorylase (datp) (EC 3.6.1.19, 3.6.1.9), encoded by k141_34_63.
- DAMP + H2O → Deoxyadenosine + Phosphate in the cytosol. 5'-nucleotidase (dAMP) (EC 3.1.3.5, 3.1.3.89), encoded by k141_58_63 or k141_71_87.
- Deoxyadenosine + H2O + H+ → Deoxyinosine + Ammonium in the cytosol. Deoxyadenosine deaminase (EC 3.5.4.4), encoded by k141_62_35.
- GDP + Reduced thioredoxin → DGDP + H2O + Oxidized thioredoxin in the cytosol. Ribonucleoside-diphosphate reductase (GDP) (EC 1.17.4.1), encoded by k141_34_36 or k141_45_125 or k141_56_92 or k141_72_41 or (k141_34_36 and k141_72_41).
- ATP + DGMP ⇌ ADP + DGDP in the cytosol. Deoxyguanylate kinase (dGMP:ATP) (EC 2.7.4.12, 2.7.4.13, 2.7.4.8), encoded by k141_0_9 or k141_34_162.
- ATP + DGDP ⇌ ADP + DGTP in the cytosol. Nucleoside-diphosphate kinase (ATP:dGDP) (EC 2.7.4.6), encoded by k141_71_80.
- DGTP + H2O → DGMP + H+ + Diphosphate in the cytosol. Nucleoside triphosphate pyrophosphorylase (dgtp) (EC 3.6.1.-, 3.6.1.19, 3.6.1.9), encoded by k141_34_63 or k141_45_101.
- DGMP + H2O → Deoxyguanosine + Phosphate in the cytosol. 5'-nucleotidase (dGMP) (EC 3.1.3.5, 3.1.3.89), encoded by k141_58_63 or k141_71_87.
- Reduced thioredoxin + UDP → DUDP + H2O + Oxidized thioredoxin in the cytosol. Ribonucleoside-diphosphate reductase (UDP) (EC 1.17.4.1), encoded by k141_34_36 or k141_45_125 or k141_56_92 or k141_72_41 or (k141_34_36 and k141_72_41).
- ATP + Reduced thioredoxin → DATP + H2O + Oxidized thioredoxin in the cytosol. Ribonucleoside triphosphate reductase  ATP (EC 1.17.4.2), encoded by k141_34_36 or k141_56_92.
- GTP + Reduced thioredoxin → DGTP + H2O + Oxidized thioredoxin in the cytosol. Ribonucleoside triphosphate reductase  GTP (EC 1.17.4.2), encoded by k141_34_36 or k141_56_92.
- Flavodoxin (reduced) - obsolete + GTP → DGTP + Flavodoxin (oxidized) - obsolete + H2O in the cytosol. Ribonucleoside-triphosphate reductase (GTP) (flavodoxin), no gene assigned.

Genes: k141_66_29, k141_58_63, k141_62_35, k141_71_80, k141_34_162, k141_1_104, k141_26_16, k141_48_2, k141_14_52, k141_1_186, k141_58_160, k141_52_32, k141_71_88, k141_30_13, k141_35_43, k141_30_27, k141_0_9, k141_15_41, k141_35_67, k141_70_5, k141_35_98, k141_30_24, k141_34_23, k141_34_63, k141_36_18, k141_45_101, k141_34_196, k141_56_143, k141_34_163, k141_71_87, k141_72_212, k141_35_29, k141_39_6, k141_56_3, k141_58_127, k141_1_55, k141_58_17, k141_14_57, k141_34_36, k141_45_125, k141_56_92, k141_72_41, k141_1_89, k141_72_186, k141_35_30